One subsystem of Citrobacter koseri ATCC BAA-895 (cgj-tang/MAMBO_MCMC_run), a genome-scale metabolic model of Citrobacter koseri: 23 reactions and 27 genes.
The model file names no subsystems; reactions are grouped by the subsystem or pathway that their identifiers have in BiGG, VMH, KEGG or MetaCyc, so a group may be only a fragment of its pathway.

1. aspartate carbamoyltransferase, EC 2.1.3.2
   L-aspartate(1-) + Carbamoyl phosphate => N-Carbamoyl-L-aspartate + H+ + phosphate  (cytosol)
   Genes: 6666666.58943.peg.3073

2. dihydroorotase, EC 3.5.2.3
   (S)-dihydroorotate + H2O <=> N-Carbamoyl-L-aspartate + H+  (cytosol)
   Genes: 6666666.58943.peg.1722 or 6666666.58943.peg.823

3. CTP synthase (glutamine), EC 6.3.4.2
   ATP + L-glutamine + H2O + UTP => ADP + CTP + L-glutamate(1-) + 2 H+ + phosphate  (cytosol)
   Genes: 6666666.58943.peg.3569

4. dihydoorotic acid dehydrogenase (quinone8), EC 1.3.5.2
   (S)-dihydroorotate + Ubiquinone-8 => Orotate + Ubiquinol-8  (cytosol)
   Genes: 6666666.58943.peg.1827

5. dihydroorotic acid (menaquinone-8), EC 1.3.5.2
   (S)-dihydroorotate + Menaquinone 8 => Menaquinol 8 + Orotate  (cytosol)
   Genes: 6666666.58943.peg.1827

6. (S)-Dihydroorotateoxygen oxidoreductase, EC 1.3.3.1
   (S)-dihydroorotate + O2 => Hydrogen peroxide + Orotate  (cytosol)
   Genes: 6666666.58943.peg.1827

7. GAR transformylase-T, EC 2.1.2.-
   ATP + Formate + N1-(5-Phospho-D-ribosyl)glycinamide => ADP + N2-Formyl-N1-(5-phospho-D-ribosyl)glycinamide + H+ + phosphate  (cytosol)
   Genes: 6666666.58943.peg.969

8. phosphoribosylformylglycinamidine synthase, EC 1.1.1.21
   ATP + N2-Formyl-N1-(5-phospho-D-ribosyl)glycinamide + L-glutamine + H2O => ADP + 2-(Formamido)-N1-(5-phospho-D-ribosyl)acetamidine + L-glutamate(1-) + H+ + phosphate  (cytosol)
   Genes: 6666666.58943.peg.195

9. phosphoribosylaminoimidazole synthase, EC 6.3.3.1
   ATP + 2-(Formamido)-N1-(5-phospho-D-ribosyl)acetamidine => ADP + 5-amino-1-(5-phospho-D-ribosyl)imidazole + 2 H+ + phosphate  (cytosol)
   Genes: 6666666.58943.peg.249

10. glutamine phosphoribosyldiphosphate amidotransferase, EC 2.4.2.14
   L-glutamine + H2O + 5-Phospho-alpha-D-ribose 1-diphosphate => L-glutamate(1-) + Diphosphate + 5-Phospho-beta-D-ribosylamine  (cytosol)
   Genes: 6666666.58943.peg.410

11. orotidine-5'-phosphate decarboxylase, EC 4.1.1.23
   H+ + Orotidine 5'-phosphate => CO2 + UMP  (cytosol)
   Genes: 6666666.58943.peg.1186

12. phosphoribosylaminoimidazolesuccinocarboxamide synthase, EC 6.3.2.6
   5-amino-1-(5-phospho-D-ribosyl)imidazole-4-carboxylate + L-aspartate(1-) + ATP => (S)-2-[5-Amino-1-(5-phospho-D-ribosyl)imidazole-4-carboxamido]succinate + ADP + H+ + phosphate  (cytosol)
   Genes: 6666666.58943.peg.271

13. adenylosuccinate lyase, EC 4.3.2.2
   (S)-2-[5-Amino-1-(5-phospho-D-ribosyl)imidazole-4-carboxamido]succinate <=> 5-Amino-1-(5-Phospho-D-ribosyl)imidazole-4-carboxamide + Fumarate  (cytosol)
   Genes: 6666666.58943.peg.1592

14. phosphoribosylaminoimidazolecarboxamide formyltransferase, EC 2.1.2.3
   10-Formyltetrahydrofolate + 5-Amino-1-(5-Phospho-D-ribosyl)imidazole-4-carboxamide <=> 5-Formamido-1-(5-phospho-D-ribosyl)imidazole-4-carboxamide + 5,6,7,8-Tetrahydrofolate  (cytosol)
   Genes: 6666666.58943.peg.2574

15. IMP cyclohydrolase, EC 3.5.4.10
   H2O + IMP <=> 5-Formamido-1-(5-phospho-D-ribosyl)imidazole-4-carboxamide  (cytosol)
   Genes: 6666666.58943.peg.2574

16. adenylsuccinate lyase, EC 4.3.2.2
   N6-(1,2-Dicarboxyethyl)-AMP <=> AMP + Fumarate  (cytosol)
   Genes: 6666666.58943.peg.1592

17. Fumarate dependent DHORD, EC 1.3.98.1
   (S)-dihydroorotate + Fumarate => Orotate + Succinate  (cytosol)

18. yUMP synthetase, EC 4.2.1.70
   alpha-D-Ribose 5-phosphate + uracil <=> H2O + Pseudouridine 5-phosphate  (cytosol)
   Genes: (6666666.58943.peg.403 and 6666666.58943.peg.3933) or (6666666.58943.peg.521 and 6666666.58943.peg.2870 and 6666666.58943.peg.1588 and 6666666.58943.peg.3383 and 6666666.58943.peg.1172 and 6666666.58943.peg.1699)

19. adenylosuccinate synthase, EC 6.3.4.4
   L-aspartate(1-) + GTP + IMP => N6-(1,2-Dicarboxyethyl)-AMP + GDP + 2 H+ + phosphate  (cytosol)
   Genes: 6666666.58943.peg.3156

20. guanylate kinase (GMPdATP), EC 2.7.4.8
   dATP + GMP <=> dADP + GDP  (cytosol)
   Genes: 6666666.58943.peg.4395 or 6666666.58943.peg.3261

21. GMP reductase, EC 1.7.1.7
   GMP + 2 H+ + NADPH => IMP + NADP+ + Ammonium  (cytosol)
   Genes: 6666666.58943.peg.2825

22. IMP dehydrogenase, EC 1.1.1.205
   H2O + IMP + NAD+ => H+ + NADH + Xanthosine 5'-phosphate  (cytosol)
   Genes: 6666666.58943.peg.238

23. GMP synthase, EC 6.3.5.2
   ATP + L-glutamine + H2O + Xanthosine 5'-phosphate => AMP + L-glutamate(1-) + GMP + 2 H+ + Diphosphate  (cytosol)
   Genes: 6666666.58943.peg.239

Subsystem: Purine and Pyrimidine Biosynthesis